# Cardiolipin Biosynthesis CL(10:0/i-16:0/23:0/24:0) (SMP0181755, PW183447)

Organism: Homo sapiens
Category: Metabolic

## Description
Cardiolipin (CL) is an important component of the inner mitochondrial membrane where it constitutes about 20% of the total lipid composition. It is essential for the optimal function of numerous enzymes that are involved in mitochondrial energy metabolism (Wikipedia). Cardiolipin biosynthesis occurs mainly in the mitochondria, but there also exists an alternative synthesis route for CDP-diacylglycerol that takes place in the endoplasmic reticulum. This second route may supplement this pathway. All membrane-localized enzymes are coloured dark green in the image. First, dihydroxyacetone phosphate (or glycerone phosphate) from glycolysis is used by the cytosolic enzyme glycerol-3-phosphate dehydrogenase [NAD(+)] to synthesize sn-glycerol 3-phosphate. Second, the mitochondrial outer membrane enzyme glycerol-3-phosphate acyltransferase esterifies an acyl-group to the sn-1 position of sn-glycerol 3-phosphate to form 1-acyl-sn-glycerol 3-phosphate (lysophosphatidic acid or LPA). Third, the enzyme 1-acyl-sn-glycerol-3-phosphate acyltransferase converts LPA into phosphatidic acid (PA or 1,2-diacyl-sn-glycerol 3-phosphate) by esterifying an acyl-group to the sn-2 position of the glycerol backbone. PA is then transferred to the inner mitochondrial membrane to continue cardiolipin synthesis. Fourth, magnesium-dependent phosphatidate cytidylyltransferase catalyzes the conversion of PA into CDP-diacylglycerol. Fifth, CDP-diacylglycerol--glycerol-3-phosphate 3-phosphatidyltransferase synthesizes phosphatidylglycerophosphate (PGP). Sixth, phosphatidylglycerophosphatase and protein-tyrosine phosphatase dephosphorylates PGP to form phosphatidylglycerol (PG). Last, cardiolipin synthase catalyzes the synthesis of cardiolipin by transferring a phosphatidyl group from a second CDP-diacylglycerol to PG. It requires a divalent metal cation cofactor.

## References
PMID 16678169, PMID 21173190, PMID 22409430, PMID 18238778, PMID 16460752, PMID 24549054, PMID 7772607, PMID 14702039, PMID 17974005